# Fatty acid metabolism - Afipia carboxidovorans OM5 (Goettingen)
KEGG pathway ocg01212
Organism: Afipia carboxidovorans OM5 (Goettingen) (Prokaryotes > Bacteria > Alphaproteobacteria > Afipia)
Genes are placed on KEGG's reference pathway by orthology. The organism may not use every step.
Class: Pathway map

Fatty acid biosynthesis, elongation (module M00083, complete in this genome)
Step 1: Acetyl-[acyl-carrier protein] + Malonyl-[acyl-carrier protein] => Acetoacetyl-[acp]. Acetyl-[acyl-carrier protein] + Malonyl-[acyl-carrier protein] <=> Acetoacetyl-[acp] + CO2 + Acyl-carrier protein (R04355, EC 2.3.1.179, 2.3.1.41). Catalysed by 3-oxoacyl-[acyl-carrier-protein] synthase I: fabB (OCA5_c00360); 3-oxoacyl-[acyl-carrier-protein] synthase II: fabF1 (OCA5_c15560), OCA5_c15570, fabF2 (OCA5_c15700), fabF3 (OCA5_c16770).
Step 2: Acetoacetyl-[acp] => (3R)-3-Hydroxybutanoyl-[acyl-carrier protein]. (3R)-3-Hydroxybutanoyl-[acyl-carrier protein] + NADP+ <=> Acetoacetyl-[acp] + NADPH + H+ (R04533, EC 1.1.1.100). Catalysed by 3-oxoacyl-[acyl-carrier protein] reductase: OCA5_c10020, fabG (OCA5_c16750).
Step 3: (3R)-3-Hydroxybutanoyl-[acyl-carrier protein] => But-2-enoyl-[acyl-carrier protein]. (3R)-3-Hydroxybutanoyl-[acyl-carrier protein] <=> But-2-enoyl-[acyl-carrier protein] + H2O (R04428, EC 4.2.1.59). Catalysed by 3-hydroxyacyl-[acyl-carrier protein] dehydratase / trans-2-decenoyl-[acyl-carrier protein] isomerase: fabA (OCA5_c00370); 3-hydroxyacyl-[acyl-carrier-protein] dehydratase: fabA (OCA5_c15580), fabZ (OCA5_c20580).
Step 4: But-2-enoyl-[acyl-carrier protein] => Butyryl-[acp]. Butyryl-[acp] + NAD+ <=> But-2-enoyl-[acyl-carrier protein] + NADH + H+ (R04429, EC 1.3.1.9). Catalysed by enoyl-[acyl-carrier protein] reductase I: fabI1 (OCA5_c00350), fabI2 (OCA5_c11800), fabI3 (OCA5_c30840). Alternatively: Butyryl-[acp] + NADP+ <=> But-2-enoyl-[acyl-carrier protein] + NADPH + H+ (R04430, EC 1.3.1.10). Catalysed by enoyl-[acyl-carrier protein] reductase I: fabI1, fabI2, fabI3.
Step 5: Butyryl-[acp] + Malonyl-[acyl-carrier protein] => 3-Oxohexanoyl-[acp]. Butyryl-[acp] + Malonyl-[acyl-carrier protein] <=> 3-Oxohexanoyl-[acp] + CO2 + Acyl-carrier protein (R04952, EC 2.3.1.179, 2.3.1.41). Catalysed by 3-oxoacyl-[acyl-carrier-protein] synthase I: fabB; 3-oxoacyl-[acyl-carrier-protein] synthase II: fabF1, OCA5_c15570, fabF2, fabF3.
Step 6: 3-Oxohexanoyl-[acp] => (3R)-3-Hydroxyhexanoyl-[acyl-carrier protein]. (3R)-3-Hydroxyhexanoyl-[acyl-carrier protein] + NADP+ <=> 3-Oxohexanoyl-[acp] + NADPH + H+ (R04953, EC 1.1.1.100). Catalysed by 3-oxoacyl-[acyl-carrier protein] reductase: OCA5_c10020, fabG.
Step 7: (3R)-3-Hydroxyhexanoyl-[acyl-carrier protein] => trans-Hex-2-enoyl-[acp]. (3R)-3-Hydroxyhexanoyl-[acyl-carrier protein] <=> trans-Hex-2-enoyl-[acp] + H2O (R04954, EC 4.2.1.59). Catalysed by 3-hydroxyacyl-[acyl-carrier protein] dehydratase / trans-2-decenoyl-[acyl-carrier protein] isomerase: fabA; 3-hydroxyacyl-[acyl-carrier-protein] dehydratase: fabA, fabZ.
Step 8: trans-Hex-2-enoyl-[acp] => Hexanoyl-[acp]. Hexanoyl-[acp] + NAD+ <=> trans-Hex-2-enoyl-[acp] + NADH + H+ (R04955, EC 1.3.1.9). Catalysed by enoyl-[acyl-carrier protein] reductase I: fabI1, fabI2, fabI3. Alternatively: Hexanoyl-[acp] + NADP+ <=> trans-Hex-2-enoyl-[acp] + NADPH + H+ (R04956, EC 1.3.1.10). Catalysed by enoyl-[acyl-carrier protein] reductase I: fabI1, fabI2, fabI3.
Step 9: Hexanoyl-[acp] + Malonyl-[acyl-carrier protein] => 3-Oxooctanoyl-[acp]. Hexanoyl-[acp] + Malonyl-[acyl-carrier protein] <=> 3-Oxooctanoyl-[acp] + CO2 + Acyl-carrier protein (R04957, EC 2.3.1.179, 2.3.1.41). Catalysed by 3-oxoacyl-[acyl-carrier-protein] synthase I: fabB; 3-oxoacyl-[acyl-carrier-protein] synthase II: fabF1, OCA5_c15570, fabF2, fabF3.
Step 10: 3-Oxooctanoyl-[acp] => (3R)-3-Hydroxyoctanoyl-[acyl-carrier protein]. (3R)-3-Hydroxyoctanoyl-[acyl-carrier protein] + NADP+ <=> 3-Oxooctanoyl-[acp] + NADPH + H+ (R04536, EC 1.1.1.100). Catalysed by 3-oxoacyl-[acyl-carrier protein] reductase: OCA5_c10020, fabG.
Step 11: (3R)-3-Hydroxyoctanoyl-[acyl-carrier protein] => trans-Oct-2-enoyl-[acp]. (3R)-3-Hydroxyoctanoyl-[acyl-carrier protein] <=> trans-Oct-2-enoyl-[acp] + H2O (R04537, EC 4.2.1.59). Catalysed by 3-hydroxyacyl-[acyl-carrier protein] dehydratase / trans-2-decenoyl-[acyl-carrier protein] isomerase: fabA; 3-hydroxyacyl-[acyl-carrier-protein] dehydratase: fabA, fabZ.
Step 12: trans-Oct-2-enoyl-[acp] => Octanoyl-[acp]. Octanoyl-[acp] + NAD+ <=> trans-Oct-2-enoyl-[acp] + NADH + H+ (R04958, EC 1.3.1.9). Catalysed by enoyl-[acyl-carrier protein] reductase I: fabI1, fabI2, fabI3. Alternatively: Octanoyl-[acp] + NADP+ <=> trans-Oct-2-enoyl-[acp] + NADPH + H+ (R04959, EC 1.3.1.10). Catalysed by enoyl-[acyl-carrier protein] reductase I: fabI1, fabI2, fabI3.
Step 13: Octanoyl-[acp] + Malonyl-[acyl-carrier protein] => 3-Oxodecanoyl-[acp]. Octanoyl-[acp] + Malonyl-[acyl-carrier protein] <=> 3-Oxodecanoyl-[acp] + CO2 + Acyl-carrier protein (R04960, EC 2.3.1.179, 2.3.1.41). Catalysed by 3-oxoacyl-[acyl-carrier-protein] synthase I: fabB; 3-oxoacyl-[acyl-carrier-protein] synthase II: fabF1, OCA5_c15570, fabF2, fabF3.
Step 14: 3-Oxodecanoyl-[acp] => (3R)-3-Hydroxydecanoyl-[acyl-carrier protein]. (3R)-3-Hydroxydecanoyl-[acyl-carrier protein] + NADP+ <=> 3-Oxodecanoyl-[acp] + NADPH (R04534, EC 1.1.1.100). Catalysed by 3-oxoacyl-[acyl-carrier protein] reductase: OCA5_c10020, fabG.
Step 15: (3R)-3-Hydroxydecanoyl-[acyl-carrier protein] => trans-Dec-2-enoyl-[acp]. (3R)-3-Hydroxydecanoyl-[acyl-carrier protein] <=> trans-Dec-2-enoyl-[acp] + H2O (R04535, EC 4.2.1.59). Catalysed by 3-hydroxyacyl-[acyl-carrier protein] dehydratase / trans-2-decenoyl-[acyl-carrier protein] isomerase: fabA; 3-hydroxyacyl-[acyl-carrier-protein] dehydratase: fabA, fabZ.
Step 16: trans-Dec-2-enoyl-[acp] => Decanoyl-[acp]. Decanoyl-[acp] + NAD+ <=> trans-Dec-2-enoyl-[acp] + NADH + H+ (R04961, EC 1.3.1.9). Catalysed by enoyl-[acyl-carrier protein] reductase I: fabI1, fabI2, fabI3. Alternatively: Decanoyl-[acp] + NADP+ <=> trans-Dec-2-enoyl-[acp] + NADPH + H+ (R04962, EC 1.3.1.10). Catalysed by enoyl-[acyl-carrier protein] reductase I: fabI1, fabI2, fabI3.
Step 17: Decanoyl-[acp] + Malonyl-[acyl-carrier protein] => 3-Oxododecanoyl-[acp]. Decanoyl-[acp] + Malonyl-[acyl-carrier protein] <=> 3-Oxododecanoyl-[acp] + CO2 + Acyl-carrier protein (R04963, EC 2.3.1.179, 2.3.1.41). Catalysed by 3-oxoacyl-[acyl-carrier-protein] synthase I: fabB; 3-oxoacyl-[acyl-carrier-protein] synthase II: fabF1, OCA5_c15570, fabF2, fabF3.
Step 18: 3-Oxododecanoyl-[acp] => (3R)-3-Hydroxydodecanoyl-[acyl-carrier protein]. (3R)-3-Hydroxydodecanoyl-[acyl-carrier protein] + NADP+ <=> 3-Oxododecanoyl-[acp] + NADPH + H+ (R04964, EC 1.1.1.100). Catalysed by 3-oxoacyl-[acyl-carrier protein] reductase: OCA5_c10020, fabG.
Step 19: (3R)-3-Hydroxydodecanoyl-[acyl-carrier protein] => trans-Dodec-2-enoyl-[acp]. (3R)-3-Hydroxydodecanoyl-[acyl-carrier protein] <=> trans-Dodec-2-enoyl-[acp] + H2O (R04965, EC 4.2.1.59). Catalysed by 3-hydroxyacyl-[acyl-carrier protein] dehydratase / trans-2-decenoyl-[acyl-carrier protein] isomerase: fabA; 3-hydroxyacyl-[acyl-carrier-protein] dehydratase: fabA, fabZ.
Step 20: trans-Dodec-2-enoyl-[acp] => Dodecanoyl-[acyl-carrier protein]. Dodecanoyl-[acyl-carrier protein] + NAD+ <=> trans-Dodec-2-enoyl-[acp] + NADH + H+ (R04724, EC 1.3.1.9). Catalysed by enoyl-[acyl-carrier protein] reductase I: fabI1, fabI2, fabI3. Alternatively: Dodecanoyl-[acyl-carrier protein] + NADP+ <=> trans-Dodec-2-enoyl-[acp] + NADPH + H+ (R04725, EC 1.3.1.10). Catalysed by enoyl-[acyl-carrier protein] reductase I: fabI1, fabI2, fabI3.
Step 21: Dodecanoyl-[acyl-carrier protein] + Malonyl-[acyl-carrier protein] => 3-Oxotetradecanoyl-[acp]. Dodecanoyl-[acyl-carrier protein] + Malonyl-[acyl-carrier protein] <=> 3-Oxotetradecanoyl-[acp] + CO2 + Acyl-carrier protein (R04726, EC 2.3.1.179, 2.3.1.41). Catalysed by 3-oxoacyl-[acyl-carrier-protein] synthase I: fabB; 3-oxoacyl-[acyl-carrier-protein] synthase II: fabF1, OCA5_c15570, fabF2, fabF3.
Step 22: 3-Oxotetradecanoyl-[acp] => (3R)-3-Hydroxytetradecanoyl-[acyl-carrier protein]. (3R)-3-Hydroxytetradecanoyl-[acyl-carrier protein] + NADP+ <=> 3-Oxotetradecanoyl-[acp] + NADPH + H+ (R04566, EC 1.1.1.100). Catalysed by 3-oxoacyl-[acyl-carrier protein] reductase: OCA5_c10020, fabG.
Step 23: (3R)-3-Hydroxytetradecanoyl-[acyl-carrier protein] => trans-Tetradec-2-enoyl-[acp]. (3R)-3-Hydroxytetradecanoyl-[acyl-carrier protein] <=> trans-Tetradec-2-enoyl-[acp] + H2O (R04568, EC 4.2.1.59). Catalysed by 3-hydroxyacyl-[acyl-carrier protein] dehydratase / trans-2-decenoyl-[acyl-carrier protein] isomerase: fabA; 3-hydroxyacyl-[acyl-carrier-protein] dehydratase: fabA, fabZ.
Step 24: trans-Tetradec-2-enoyl-[acp] => Tetradecanoyl-[acp]. Tetradecanoyl-[acp] + NAD+ <=> trans-Tetradec-2-enoyl-[acp] + NADH + H+ (R04966, EC 1.3.1.9). Catalysed by enoyl-[acyl-carrier protein] reductase I: fabI1, fabI2, fabI3. Alternatively: Tetradecanoyl-[acp] + NADP+ <=> trans-Tetradec-2-enoyl-[acp] + NADPH + H+ (R04967, EC 1.3.1.10). Catalysed by enoyl-[acyl-carrier protein] reductase I: fabI1, fabI2, fabI3.
Step 25: Tetradecanoyl-[acp] + Malonyl-[acyl-carrier protein] => 3-Oxohexadecanoyl-[acp]. Tetradecanoyl-[acp] + Malonyl-[acyl-carrier protein] <=> 3-Oxohexadecanoyl-[acp] + CO2 + Acyl-carrier protein (R04968, EC 2.3.1.179, 2.3.1.41). Catalysed by 3-oxoacyl-[acyl-carrier-protein] synthase I: fabB; 3-oxoacyl-[acyl-carrier-protein] synthase II: fabF1, OCA5_c15570, fabF2, fabF3.
Step 26: 3-Oxohexadecanoyl-[acp] => (3R)-3-Hydroxypalmitoyl-[acyl-carrier protein]. (3R)-3-Hydroxypalmitoyl-[acyl-carrier protein] + NADP+ <=> 3-Oxohexadecanoyl-[acp] + NADPH + H+ (R04543, EC 1.1.1.100). Catalysed by 3-oxoacyl-[acyl-carrier protein] reductase: OCA5_c10020, fabG.
Step 27: (3R)-3-Hydroxypalmitoyl-[acyl-carrier protein] => trans-Hexadec-2-enoyl-[acp]. (3R)-3-Hydroxypalmitoyl-[acyl-carrier protein] <=> trans-Hexadec-2-enoyl-[acp] + H2O (R04544, EC 4.2.1.59). Catalysed by 3-hydroxyacyl-[acyl-carrier protein] dehydratase / trans-2-decenoyl-[acyl-carrier protein] isomerase: fabA; 3-hydroxyacyl-[acyl-carrier-protein] dehydratase: fabA, fabZ.
Step 28: trans-Hexadec-2-enoyl-[acp] => Hexadecanoyl-[acp]. Hexadecanoyl-[acp] + NAD+ <=> trans-Hexadec-2-enoyl-[acp] + NADH + H+ (R04969, EC 1.3.1.9). Catalysed by enoyl-[acyl-carrier protein] reductase I: fabI1, fabI2, fabI3. Alternatively: Hexadecanoyl-[acp] + NADP+ <=> trans-Hexadec-2-enoyl-[acp] + NADPH + H+ (R04970, EC 1.3.1.10). Catalysed by enoyl-[acyl-carrier protein] reductase I: fabI1, fabI2, fabI3.

beta-Oxidation (module M00087, complete in this genome)
Step 1: Palmitoyl-CoA => trans-Hexadec-2-enoyl-CoA. Palmitoyl-CoA + FAD <=> trans-Hexadec-2-enoyl-CoA + FADH2 (R01279, EC 1.3.99.-). Catalysed by acyl-CoA dehydrogenase: fadE (OCA5_c27470).
Step 2: trans-Hexadec-2-enoyl-CoA <=> (S)-3-Hydroxyhexadecanoyl-CoA. (S)-3-Hydroxyhexadecanoyl-CoA <=> trans-Hexadec-2-enoyl-CoA + H2O (R04738, EC 4.2.1.17). Catalysed by 3-hydroxyacyl-CoA dehydrogenase / enoyl-CoA hydratase / 3-hydroxybutyryl-CoA epimerase: fadJ (OCA5_c27450).
Step 3: (S)-3-Hydroxyhexadecanoyl-CoA <=> 3-Oxopalmitoyl-CoA. (S)-3-Hydroxyhexadecanoyl-CoA + NAD+ <=> 3-Oxopalmitoyl-CoA + NADH + H+ (R04737, EC 1.1.1.35). Catalysed by 3-hydroxyacyl-CoA dehydrogenase / enoyl-CoA hydratase / 3-hydroxybutyryl-CoA epimerase: fadJ.
Step 4: 3-Oxopalmitoyl-CoA <=> Tetradecanoyl-CoA + Acetyl-CoA. Tetradecanoyl-CoA + Acetyl-CoA <=> CoA + 3-Oxopalmitoyl-CoA (R03991, EC 2.3.1.16). Catalysed by acetyl-CoA acyltransferase: fadA1 (OCA5_c06900).
Step 5: Tetradecanoyl-CoA => trans-Tetradec-2-enoyl-CoA. Tetradecanoyl-CoA + FAD <=> trans-Tetradec-2-enoyl-CoA + FADH2 (R03990, EC 1.3.99.-). Catalysed by acyl-CoA dehydrogenase: fadE.
Step 6: trans-Tetradec-2-enoyl-CoA <=> (S)-3-Hydroxytetradecanoyl-CoA. (S)-3-Hydroxytetradecanoyl-CoA <=> trans-Tetradec-2-enoyl-CoA + H2O (R04740, EC 4.2.1.17). Catalysed by 3-hydroxyacyl-CoA dehydrogenase / enoyl-CoA hydratase / 3-hydroxybutyryl-CoA epimerase: fadJ.
Step 7: (S)-3-Hydroxytetradecanoyl-CoA <=> 3-Oxotetradecanoyl-CoA. (S)-3-Hydroxytetradecanoyl-CoA + NAD+ <=> 3-Oxotetradecanoyl-CoA + NADH (R04739, EC 1.1.1.35). Catalysed by 3-hydroxyacyl-CoA dehydrogenase / enoyl-CoA hydratase / 3-hydroxybutyryl-CoA epimerase: fadJ.
Step 8: 3-Oxotetradecanoyl-CoA <=> Lauroyl-CoA + Acetyl-CoA. Lauroyl-CoA + Acetyl-CoA <=> CoA + 3-Oxotetradecanoyl-CoA (R03858, EC 2.3.1.16). Catalysed by acetyl-CoA acyltransferase: fadA1.
Step 9: Lauroyl-CoA => 2-trans-Dodecenoyl-CoA. Lauroyl-CoA + FAD <=> 2-trans-Dodecenoyl-CoA + FADH2 (R03857, EC 1.3.99.-). Catalysed by acyl-CoA dehydrogenase: fadE.
Step 10: 2-trans-Dodecenoyl-CoA <=> (S)-3-Hydroxydodecanoyl-CoA. (S)-3-Hydroxydodecanoyl-CoA <=> 2-trans-Dodecenoyl-CoA + H2O (R04170, EC 4.2.1.17). Catalysed by 3-hydroxyacyl-CoA dehydrogenase / enoyl-CoA hydratase / 3-hydroxybutyryl-CoA epimerase: fadJ.
Step 11: (S)-3-Hydroxydodecanoyl-CoA <=> 3-Oxododecanoyl-CoA. (S)-3-Hydroxydodecanoyl-CoA + NAD+ <=> 3-Oxododecanoyl-CoA + NADH + H+ (R04741, EC 1.1.1.35). Catalysed by 3-hydroxyacyl-CoA dehydrogenase / enoyl-CoA hydratase / 3-hydroxybutyryl-CoA epimerase: fadJ.
Step 12: 3-Oxododecanoyl-CoA <=> Decanoyl-CoA + Acetyl-CoA. Decanoyl-CoA + Acetyl-CoA <=> CoA + 3-Oxododecanoyl-CoA (R04742, EC 2.3.1.16). Catalysed by acetyl-CoA acyltransferase: fadA1.
Step 13: Decanoyl-CoA => trans-Dec-2-enoyl-CoA. Decanoyl-CoA + FAD <=> trans-Dec-2-enoyl-CoA + FADH2 (R04754, EC 1.3.99.-). Catalysed by acyl-CoA dehydrogenase: fadE.
Step 14: trans-Dec-2-enoyl-CoA <=> (S)-Hydroxydecanoyl-CoA. (S)-Hydroxydecanoyl-CoA <=> trans-Dec-2-enoyl-CoA + H2O (R04744, EC 4.2.1.17). Catalysed by 3-hydroxyacyl-CoA dehydrogenase / enoyl-CoA hydratase / 3-hydroxybutyryl-CoA epimerase: fadJ.
Step 15: (S)-Hydroxydecanoyl-CoA <=> 3-Oxodecanoyl-CoA. Reaction R04743. No gene is listed for this step.
Step 16: 3-Oxodecanoyl-CoA <=> Octanoyl-CoA + Acetyl-CoA. Octanoyl-CoA + Acetyl-CoA <=> CoA + 3-Oxodecanoyl-CoA (R03778, EC 2.3.1.16). Catalysed by acetyl-CoA acyltransferase: fadA1.
Step 17: Octanoyl-CoA => trans-Oct-2-enoyl-CoA. Octanoyl-CoA + FAD <=> trans-Oct-2-enoyl-CoA + FADH2 (R03777, EC 1.3.99.-). Catalysed by acyl-CoA dehydrogenase: fadE.
Step 18: trans-Oct-2-enoyl-CoA <=> (S)-3-Hydroxyoctanoyl-CoA. (S)-3-Hydroxyoctanoyl-CoA <=> trans-Oct-2-enoyl-CoA + H2O (R04746, EC 4.2.1.17). Catalysed by 3-hydroxyacyl-CoA dehydrogenase / enoyl-CoA hydratase / 3-hydroxybutyryl-CoA epimerase: fadJ.
Step 19: (S)-3-Hydroxyoctanoyl-CoA <=> 3-Oxooctanoyl-CoA. (S)-3-Hydroxyoctanoyl-CoA + NAD+ <=> 3-Oxooctanoyl-CoA + NADH + H+ (R04745, EC 1.1.1.35). Catalysed by 3-hydroxyacyl-CoA dehydrogenase / enoyl-CoA hydratase / 3-hydroxybutyryl-CoA epimerase: fadJ.
Step 20: 3-Oxooctanoyl-CoA <=> Hexanoyl-CoA + Acetyl-CoA. Hexanoyl-CoA + Acetyl-CoA <=> CoA + 3-Oxooctanoyl-CoA (R04747, EC 2.3.1.16). Catalysed by acetyl-CoA acyltransferase: fadA1.
Step 21: Hexanoyl-CoA => trans-Hex-2-enoyl-CoA. Hexanoyl-CoA + FAD <=> trans-Hex-2-enoyl-CoA + FADH2 (R04751, EC 1.3.99.-). Catalysed by acyl-CoA dehydrogenase: fadE.
Step 22: trans-Hex-2-enoyl-CoA <=> (S)-Hydroxyhexanoyl-CoA. (S)-Hydroxyhexanoyl-CoA <=> trans-Hex-2-enoyl-CoA + H2O (R04749, EC 4.2.1.17). Catalysed by 3-hydroxyacyl-CoA dehydrogenase / enoyl-CoA hydratase / 3-hydroxybutyryl-CoA epimerase: fadJ.
Step 23: (S)-Hydroxyhexanoyl-CoA <=> 3-Oxohexanoyl-CoA. (S)-Hydroxyhexanoyl-CoA + NAD+ <=> 3-Oxohexanoyl-CoA + NADH + H+ (R04748, EC 1.1.1.35). Catalysed by 3-hydroxyacyl-CoA dehydrogenase / enoyl-CoA hydratase / 3-hydroxybutyryl-CoA epimerase: fadJ.
Step 24: 3-Oxohexanoyl-CoA <=> Butanoyl-CoA + Acetyl-CoA. Acetyl-CoA + Butanoyl-CoA <=> CoA + 3-Oxohexanoyl-CoA (R01177, EC 2.3.1.16, 2.3.1.9). Catalysed by acetyl-CoA C-acetyltransferase: phbA (OCA5_c04030), fadA2 (OCA5_c27460), OCA5_c29670; acetyl-CoA acyltransferase: fadA1.
Step 25: Butanoyl-CoA <=> Crotonoyl-CoA. Butanoyl-CoA + FAD <=> FADH2 + Crotonoyl-CoA (R01175, EC 1.3.99.-). Catalysed by acyl-CoA dehydrogenase: fadE.
Step 26: Crotonoyl-CoA <=> (S)-3-Hydroxybutanoyl-CoA. (S)-3-Hydroxybutanoyl-CoA <=> Crotonoyl-CoA + H2O (R03026, EC 4.2.1.17). Catalysed by 3-hydroxyacyl-CoA dehydrogenase / enoyl-CoA hydratase / 3-hydroxybutyryl-CoA epimerase: fadJ.
Step 27: (S)-3-Hydroxybutanoyl-CoA <=> Acetoacetyl-CoA. (S)-3-Hydroxybutanoyl-CoA + NAD+ <=> Acetoacetyl-CoA + NADH + H+ (R01975, EC 1.1.1.35). Catalysed by 3-hydroxyacyl-CoA dehydrogenase / enoyl-CoA hydratase / 3-hydroxybutyryl-CoA epimerase: fadJ.
Step 28: Acetoacetyl-CoA <=> Acetyl-CoA. 2 Acetyl-CoA <=> CoA + Acetoacetyl-CoA (R00238, EC 2.3.1.16, 2.3.1.9). Catalysed by acetyl-CoA C-acetyltransferase: phbA, fadA2, OCA5_c29670; acetyl-CoA acyltransferase: fadA1.

Fatty acid biosynthesis, initiation (module M00082, complete in this genome)
Step 1: Acetyl-CoA => Malonyl-CoA. ATP + Acetyl-CoA + HCO3- <=> ADP + Orthophosphate + Malonyl-CoA (R00742, EC 6.4.1.2). Catalysed by acetyl-CoA carboxylase, biotin carboxylase subunit: OCA5_c20450; acetyl-CoA carboxylase carboxyl transferase subunit alpha: accA (OCA5_c04300); acetyl-CoA carboxylase carboxyl transferase subunit beta: accD (OCA5_c00550); acetyl-CoA carboxylase biotin carboxyl carrier protein: OCA5_c20440.
Step 2: Malonyl-CoA => Malonyl-[acyl-carrier protein]. Malonyl-CoA + Acyl-carrier protein <=> CoA + Malonyl-[acyl-carrier protein] (R01626, EC 2.3.1.39). Catalysed by [acyl-carrier-protein] S-malonyltransferase: fabD1 (OCA5_c12130), fabD2 (OCA5_c16740).
Step 3: From the substrate of step 1: Acetyl-CoA => Acetyl-[acyl-carrier protein]. Reaction R01624. No gene is listed for this step.
Step 4: Acetyl-[acyl-carrier protein] + Malonyl-[acyl-carrier protein] => Acetoacetyl-[acp]. Reaction R04355 (fabB, fabF1, OCA5_c15570, fabF2, fabF3), as in step 1 of module M00083.
  Alternative to steps 3-4: Acetyl-CoA + Malonyl-[acyl-carrier protein] => Acetoacetyl-[acp]. Acetyl-CoA + Malonyl-[acyl-carrier protein] <=> Acetoacetyl-[acp] + CoA + CO2 (R10707, EC 2.3.1.180). Catalysed by 3-oxoacyl-[acyl-carrier-protein] synthase III: fabH1 (OCA5_c21420), fabH2 (OCA5_c32060).

Further reactions
  Hexadecanoic acid => Palmitoyl-CoA. ATP + Hexadecanoic acid + CoA <=> AMP + Palmitoyl-CoA + Diphosphate (R01280, EC 6.2.1.3). Catalysed by long-chain-fatty-acid---CoA ligase: fadD (OCA5_c07430), lcfB3 (OCA5_c12970), lcfB4 (OCA5_c26680).
  Hexadecanoyl-[acp] => 3-Oxostearoyl-[acp]. Hexadecanoyl-[acp] + Malonyl-[acyl-carrier protein] <=> 3-Oxostearoyl-[acp] + Acyl-carrier protein + CO2 (R07762, EC 2.3.1.179, 2.3.1.41). Catalysed by 3-oxoacyl-[acyl-carrier-protein] synthase I: fabB; 3-oxoacyl-[acyl-carrier-protein] synthase II: fabF1, OCA5_c15570, fabF2, fabF3.
  3-Oxostearoyl-[acp] => (3R)-3-Hydroxyoctadecanoyl-[acyl-carrier protein]. 3-Oxostearoyl-[acp] + NADPH + H+ <=> (3R)-3-Hydroxyoctadecanoyl-[acyl-carrier protein] + NADP+ (R07763, EC 1.1.1.100). Catalysed by 3-oxoacyl-[acyl-carrier protein] reductase: OCA5_c10020, fabG.
  (3R)-3-Hydroxyoctadecanoyl-[acyl-carrier protein] => (2E)-Octadecenoyl-[acp]. (3R)-3-Hydroxyoctadecanoyl-[acyl-carrier protein] <=> (2E)-Octadecenoyl-[acp] + H2O (R07764, EC 2.3.1.-, 4.2.1.-). Catalysed by 3-hydroxyacyl-[acyl-carrier-protein] dehydratase: fabA, fabZ.
  (2E)-Octadecenoyl-[acp] => Octadecanoyl-[acyl-carrier protein]. (2E)-Octadecenoyl-[acp] + NADH + H+ <=> Octadecanoyl-[acyl-carrier protein] + NAD+ (R07765, EC 1.3.1.9). Catalysed by enoyl-[acyl-carrier protein] reductase I: fabI1, fabI2, fabI3.

Modules complete in this genome
  beta-Oxidation, acyl-CoA synthesis (M00086)
  Fatty acid biosynthesis, initiation (M00082)
  Fatty acid biosynthesis, elongation (M00083)
  beta-Oxidation (M00087)
